One subsystem of KBase model GCF_000063545.1, a genome-scale metabolic model of Orientia tsutsugamushi str. Boryong: 4 reactions and 1 gene.
The model file names no subsystems; reactions are grouped by the subsystem or pathway that their identifiers have in BiGG, VMH, KEGG or MetaCyc, so a group may be only a fragment of its pathway.

1. zinc transport via ABC system, EC 3.A.1.15.-, 7.2.2.s
   H2O [cytosol] + ATP [cytosol] + Zn2+ [extracellular space] → ADP [cytosol] + Phosphate [cytosol] + Zn2+ [cytosol] + H+ [cytosol]
   Genes: OTBS_RS08715

2. ATP phosphohydrolase (ferric-ion-transporting), EC 3.6.3.30, 7.2.2.e
   H2O [cytosol] + ATP [cytosol] + fe3 [extracellular space] → ADP [cytosol] + Phosphate [cytosol] + H+ [cytosol] + fe3 [cytosol]

3. phosphate-transporting ATPase, EC 3.6.3.27, 3.A.1.7.-, 7.3.2.1
   H2O [cytosol] + ATP [cytosol] + Phosphate [extracellular space] → ADP [cytosol] + 2 Phosphate [cytosol] + H+ [cytosol]

4. Hydrogen sulfide oxidation
   Sulfate + H+ → 2 O2 + H2S  (cytosol)

Subsystem: Inorganic Ion Transport and Metabolism